AGORA2 Ruminococcaceae nov ERR1022445: Glutamate metabolism
Organism: Ruminococcaceae nov ERR1022445
5 reactions and 8 genes.

1. glutamate racemase (GLUR), EC 5.1.1.3
   D-Glutamate <-> L-glutamate  (cytosol)
   Genes: ERR1022445.contigs.RAST.CDS.1406

2. Glutamine Synthetase (GLNS), EC 6.3.1.2
   ATP + L-glutamate + Ammonium -> ADP + L-glutamine + H+ + phosphate  (cytosol)
   Genes: (ERR1022445.contigs.RAST.CDS.4137 or ERR1022445.contigs.RAST.CDS.905) or ERR1022445.contigs.RAST.CDS.907

3. glutaminase (GLUN), EC 1.4.1.13, 1.4.7.1, 3.5.1.2, 3.5.1.38, 4.3.3.6, 6.3.4.2, 6.3.5.2, 6.3.5.4, 6.3.5.5
   L-glutamine + H2O -> L-glutamate + Ammonium  (cytosol)
   Genes: ERR1022445.contigs.RAST.CDS.3465 or ERR1022445.contigs.RAST.CDS.2597

4. glutamate dehydrogenase (NADP) (GLUDy), EC 1.4.1.4
   L-glutamate + H2O + NADP+ <-> 2-Oxoglutarate + H+ + NADPH + Ammonium  (cytosol)
   Genes: ERR1022445.contigs.RAST.CDS.2295

5. L-Glutamate:NADP+ oxidoreductase (transaminating) (GLUOX), EC 1.4.1.13
   2 L-glutamate + NADP+ <-> 2-Oxoglutarate + L-glutamine + H+ + NADPH  (cytosol)
   Genes: unknown gene and ERR1022445.contigs.RAST.CDS.3519